A KEGG organism pathway
Organism: Granulibacter bethesdensis CGDNIH2 (Prokaryotes > Bacteria > Alphaproteobacteria > Granulibacter)
Genes are placed on KEGG's reference pathway by orthology. The organism may not use every step.
Only part of this genome's gene assignments is listed here.

[Reactions]
* D-Glucose 1-phosphate => dTDP-glucose. dTTP + D-Glucose 1-phosphate <=> Diphosphate + dTDP-glucose (R02328, EC 2.7.7.24). Catalysed by glucose-1-phosphate thymidylyltransferase: GbCGDNIH2_0103.
* dTDP-glucose => dTDP-4-oxo-6-deoxy-D-glucose. dTDP-glucose <=> dTDP-4-oxo-6-deoxy-D-glucose + H2O (R06513, EC 4.2.1.46). Catalysed by dTDP-glucose 4,6-dehydratase: GbCGDNIH2_0102.

This pathway is Acarbose and validamycin biosynthesis - Granulibacter bethesdensis CGDNIH2.
KEGG pathway gbh00525
Class: Metabolism > Biosynthesis of other secondary metabolites
